Cardiolipin Biosynthesis CL(15:0/16:0/18:1(9Z)/20:4(5Z,8Z,11Z,14Z)) (SMP0097811, PW098834)

Organism: Drosophila melanogaster
Category: Metabolite Pathway / Metabolic

Summary
Cardiolipin (CL) is an important component of the inner mitochondrial membrane where it constitutes about 20% of the total lipid composition. It is essential for the optimal function of numerous enzymes that are involved in mitochondrial energy metabolism (Wikipedia). Cardiolipin biosynthesis occurs mainly in the mitochondria, but there also exists an alternative synthesis route for CDP-diacylglycerol that takes place in the endoplasmic reticulum. This second route may supplement this pathway. All membrane-localized enzymes are coloured dark green in the image. First, dihydroxyacetone phosphate (or glycerone phosphate) from glycolysis is used by the cytosolic enzyme glycerol-3-phosphate dehydrogenase [NAD(+)] to synthesize sn-glycerol 3-phosphate. Second, the mitochondrial outer membrane enzyme glycerol-3-phosphate acyltransferase esterifies an acyl-group to the sn-1 position of sn-glycerol 3-phosphate to form 1-acyl-sn-glycerol 3-phosphate (lysophosphatidic acid or LPA). Third, the enzyme 1-acyl-sn-glycerol-3-phosphate acyltransferase converts LPA into phosphatidic acid (PA or 1,2-diacyl-sn-glycerol 3-phosphate) by esterifying an acyl-group to the sn-2 position of the glycerol backbone. PA is then transferred to the inner mitochondrial membrane to continue cardiolipin synthesis. Fourth, magnesium-dependent phosphatidate cytidylyltransferase catalyzes the conversion of PA into CDP-diacylglycerol. Fifth, CDP-diacylglycerol--glycerol-3-phosphate 3-phosphatidyltransferase synthesizes phosphatidylglycerophosphate (PGP). Sixth, phosphatidylglycerophosphatase and protein-tyrosine phosphatase dephosphorylates PGP to form phosphatidylglycerol (PG). Last, cardiolipin synthase catalyzes the synthesis of cardiolipin by transferring a phosphatidyl group from a second CDP-diacylglycerol to PG. It requires a divalent metal cation cofactor.

Steps
1. NADH + Dihydroxyacetone phosphate + Hydrogen Ion => NAD + Glycerol 3-phosphate; enzyme: Glycerol-3-phosphate dehydrogenase [NAD(+)], cytoplasmic (Gpdh)
2. Pentadecanoyl-CoA + Glycerol 3-phosphate => Coenzyme A + LPA(15:0/0:0); enzyme: BcDNA.GH07066 (mino)
3. Palmityl-CoA + LPA(15:0/0:0) => Coenzyme A + PA(15:0/16:0); enzyme: 1-acyl-sn-glycerol-3-phosphate acyltransferase (Agpat1)
4. Transport: PA(15:0/16:0) [Mitochondrial Outer Membrane] => PA(15:0/16:0) [Mitochondrial Inner Membrane]
5. Cytidine triphosphate + PA(15:0/16:0) => CDP-DG(15:0/16:0) + Pyrophosphate; enzyme: Phosphatidate cytidylyltransferase (CdsA-RA); EC 2.7.7.41
6. CDP-DG(15:0/16:0) + Glycerol 3-phosphate => Cytidine monophosphate + PGP(15:0/16:0); enzyme: CDP-diacylglycerol--glycerol-3-phosphate 3-phosphatidyltransferase (PL D); EC 2.7.8.5
7. PGP(15:0/16:0) + Water => PG(15:0/16:0) + Phosphate; enzyme: Phosphatidylglycerophosphatase and protein-tyrosine phosphatase 1 (PTPMT1)
8. PG(15:0/16:0) + CDP-DG(18:1(9Z)/20:4(5Z,8Z,11Z,14Z)) => Cytidine monophosphate + CL(15:0/16:0/18:1(9Z)/20:4(5Z,8Z,11Z,14Z)); enzyme: Probable cardiolipin synthase (CMP-forming) (CLS)

Linked pathways
Glycolysis via Dihydroxyacetone phosphate

Proteins
Phosphatidate cytidylyltransferase (CdsA-RA, B6IDT4); BcDNA.GH07066 (mino, Q9Y137); 1-acyl-sn-glycerol-3-phosphate acyltransferase (Agpat1, Q9VYJ4); Glycerol-3-phosphate dehydrogenase [NAD(+)], cytoplasmic (Gpdh, Q9VML0); CDP-diacylglycerol--glycerol-3-phosphate 3-phosphatidyltransferase (PL D, Q9VE36); Phosphatidylglycerophosphatase and protein-tyrosine phosphatase 1 (PTPMT1, Q9VCI6); Probable cardiolipin synthase (CMP-forming) (CLS, Q9VBN4)

Metabolites
CDP-DG(15:0/16:0); CDP-DG(18:1(9Z)/20:4(5Z,8Z,11Z,14Z)); CL(15:0/16:0/18:1(9Z)/20:4(5Z,8Z,11Z,14Z)); Coenzyme A; Cytidine monophosphate; Cytidine triphosphate; Dihydroxyacetone phosphate; Glycerol 3-phosphate; Hydrogen Ion; LPA(15:0/0:0); NAD; NADH; PA(15:0/16:0); PG(15:0/16:0); PGP(15:0/16:0); Palmityl-CoA; Pentadecanoyl-CoA; Phosphate; Pyrophosphate; Water

References
PMID 21676256, PMID 22409430, PMID 21985965, PMID 10731132, PMID 12537568, PMID 12537572